A KEGG organism pathway
Organism: Trueperella pyogenes TP8 (Prokaryotes > Bacteria > Actinomycetota > Trueperella)
The steps and any description are KEGG's general ones. This genome's genes are matched to them by orthology.

Reaction sequence 1 (genes listed for only part of it)
Step 1: D-Glucose 1-phosphate => ADP-glucose. ATP + D-Glucose 1-phosphate <=> Diphosphate + ADP-glucose (R00948, EC 2.7.7.27). Catalysed by glucose-1-phosphate adenylyltransferase: X956_05275.
Step 2: ADP-glucose => Amylose. Reaction R02421. No gene is listed for this step.
Step 3: Amylose <=> Starch (R02110, EC 2.4.1.18). Catalysed by 1,4-alpha-glucan branching enzyme: X956_07830.
Step 4: Starch => Maltodextrin. Starch + n H2O <=> (n+1) Maltodextrin (R11261, EC 3.2.1.68). Catalysed by isoamylase: X956_06060, X956_07780.
Step 5: Maltodextrin <=> 1-alpha-D-[(1->4)-alpha-D-Glucosyl](n-1)-alpha-D-glucopyranoside (R01824, EC 5.4.99.15). Catalysed by (1->4)-alpha-D-glucan 1-alpha-D-glucosylmutase: X956_06065.
Step 6: 1-alpha-D-[(1->4)-alpha-D-Glucosyl](n-1)-alpha-D-glucopyranoside => alpha,alpha-Trehalose. 1-alpha-D-[(1->4)-alpha-D-Glucosyl](n-1)-alpha-D-glucopyranoside + H2O <=> alpha,alpha-Trehalose + Maltodextrin (R11256, EC 3.2.1.141). Catalysed by maltooligosyltrehalose trehalohydrolase: X956_06070.

Reaction sequence 2
Step 1: Starch => D-Glucose 1-phosphate. Starch + Orthophosphate <=> Amylose + D-Glucose 1-phosphate (R02111, EC 2.4.1.1). Catalysed by glycogen phosphorylase: X956_07790; 4-alpha-glucanotransferase: X956_07370.
Step 2: D-Glucose 1-phosphate <=> D-Glucose 6-phosphate (R08639, EC 5.4.2.2). Catalysed by phosphoglucomutase: X956_00865.

Further reactions
- D-Glucose => D-Glucose 6-phosphate. ATP + D-Glucose <=> ADP + D-Glucose 6-phosphate (R00299, EC 2.7.1.2). Catalysed by glucokinase: X956_08170, X956_00645, X956_09600.
- D-Glucose 6-phosphate <=> D-Fructose 6-phosphate (R00771, EC 5.3.1.9). Catalysed by glucose-6-phosphate isomerase: X956_03545.
- alpha,alpha-Trehalose => alpha,alpha'-Trehalose 6-phosphate. alpha,alpha-Trehalose + Protein N(pi)-phospho-L-histidine <=> alpha,alpha'-Trehalose 6-phosphate + Protein histidine (R02780, EC 2.7.1.201). Catalysed by sugar PTS system EIIA component: X956_01675.
- D-Glucose 1-phosphate + ADP-glucose => alpha-Maltose 1-phosphate. ADP-glucose + D-Glucose 1-phosphate <=> ADP + alpha-Maltose 1-phosphate (R11530, EC 2.4.1.342). Catalysed by alpha-maltose-1-phosphate synthase: X956_05280.
- alpha-Maltose 1-phosphate => Amylose. alpha-Maltose 1-phosphate + Amylose(n) <=> Orthophosphate + Amylose(n+2) (R09994, EC 2.4.99.16). Catalysed by starch synthase (maltosyl-transferring): X956_07815.
- 6-Phospho-beta-D-glucosyl-(1,4)-D-glucose => D-Glucose 6-phosphate + D-Glucose. 6-Phospho-beta-D-glucosyl-(1,4)-D-glucose + H2O <=> D-Glucose + D-Glucose 6-phosphate (R00839, EC 3.2.1.86). Catalysed by 6-phospho-beta-glucosidase: X956_10070.
- Starch <=> Dextrin + Maltose (R02112, EC 3.2.1.1, 3.2.1.133). Catalysed by cyclomaltodextrinase / maltogenic alpha-amylase / neopullulanase: X956_02160, X956_09875; maltose alpha-D-glucosyltransferase / alpha-amylase: X956_07820.
- Maltose => D-Glucose. Maltose + H2O <=> 2 D-Glucose (R00028, EC 3.2.1.20). Catalysed by alpha-glucosidase: X956_08705, X956_02140, X956_07860.
- Maltose <=> alpha,alpha-Trehalose (R01557, EC 5.4.99.16). Catalysed by maltose alpha-D-glucosyltransferase / alpha-amylase: X956_07820.
- Maltose => Maltose 6'-phosphate. Protein N(pi)-phospho-L-histidine + Maltose <=> Protein histidine + Maltose 6'-phosphate (R04111, EC 2.7.1.208). Catalysed by sugar PTS system EIIA component: X956_01675.
- Maltose => D-Glucose + Amylose. Amylose + n D-Glucose <=> n Maltose (R05196, EC 2.4.1.25). Catalysed by 4-alpha-glucanotransferase: X956_07370.
- Maltose => alpha-Maltose 1-phosphate. ATP + Maltose <=> ADP + alpha-Maltose 1-phosphate (R09945, EC 2.7.1.175). Catalysed by maltokinase: X956_07825.
- Dextrin => D-Glucose. Dextrin + H2O <=> D-Glucose + Dextrin (R01791, EC 3.2.1.10). Catalysed by oligo-1,6-glucosidase: X956_02380.
- Cyclomaltodextrin => Maltodextrin. Cyclomaltodextrin + H2O <=> Maltodextrin (R03122, EC 3.2.1.54). Catalysed by cyclomaltodextrinase / maltogenic alpha-amylase / neopullulanase: X956_02160, X956_09875.
- Maltodextrin => Maltose. Maltodextrin + H2O <=> Maltose (R11262, EC 3.2.1.1, 3.2.1.133). Catalysed by cyclomaltodextrinase / maltogenic alpha-amylase / neopullulanase: X956_02160, X956_09875; maltose alpha-D-glucosyltransferase / alpha-amylase: X956_07820.
- Sucrose => D-Glucose + D-Fructose. Sucrose + H2O <=> D-Fructose + D-Glucose (R00801, EC 3.2.1.10, 3.2.1.20). Catalysed by oligo-1,6-glucosidase: X956_02380; alpha-glucosidase: X956_08705, X956_02140, X956_07860.
- D-Fructose => D-Fructose 6-phosphate. ATP + D-Fructose <=> ADP + D-Fructose 6-phosphate (R00760, EC 2.7.1.4). Catalysed by fructokinase: X956_02050, X956_04745.
- Isomaltose => D-Glucose. Isomaltose + H2O <=> alpha-D-Glucose + D-Glucose (R01718, EC 3.2.1.10). Catalysed by oligo-1,6-glucosidase: X956_02380.

Name of this pathway: Starch and sucrose metabolism - Trueperella pyogenes TP8
KEGG pathway tpyo00500
Class: Metabolism > Carbohydrate metabolism
